A KEGG organism pathway
Organism: Muscardinus avellanarius (hazel dormouse)
Genes are placed on KEGG's reference pathway by orthology. The organism may not use every step.
Only part of this genome's gene assignments is listed here.

[Reactions]
- epsilon-Caprolactone => 6-Hydroxyhexanoic acid. epsilon-Caprolactone + H2O <=> 6-Hydroxyhexanoic acid (R03751, EC 3.1.1.17). Catalysed by gluconolactonase: RGN (308279190).
- 6-Hydroxyhexanoic acid => Adipate semialdehyde. 6-Hydroxyhexanoic acid + NADP+ <=> Adipate semialdehyde + NADPH + H+ (R05231, EC 1.1.1.2). Catalysed by alcohol dehydrogenase (NADP+): AKR1A1 (308260717).

This pathway is Degradation of aromatic compounds - Muscardinus avellanarius (hazel dormouse).
KEGG pathway mave01220
Class: Pathway map
